Prevotella_stercorea_DSM_18206 (opencobra/cobratoolbox): Galactose metabolism
Organism: Leyella stercorea DSM 18206
5 reactions and 6 genes.

reaction | equation | compartment | EC | gene rule | PMID
b-galactosidase | H2O + Lactose => D-glucose + D-Galactose | cytosol | 3.2.1.108, 3.2.1.23 | g.23116.CDS.2315 or g.23116.CDS.537 or g.23116.CDS.743 or g.23116.CDS.1725 | -
galactokinase | ATP + D-Galactose => H+ + ADP + (2R,3R,4S,5R,6R)-3,4,5-trihydroxy-6-(hydroxymethyl)oxan-2-yl phosphate | cytosol | - | g.23116.CDS.1178 | -
UDPglucose--hexose-1-phosphate uridylyltransferase | (2R,3R,4S,5R,6R)-3,4,5-trihydroxy-6-(hydroxymethyl)oxan-2-yl phosphate + UDPglucose <=> D-Glucose 1-phosphate + UDP-D-galactose(2-) | cytosol | 2.7.7.12 | - | -
UTP-glucose-1-phosphate uridylyltransferase | H+ + UTP + D-Glucose 1-phosphate <=> Diphosphate + UDPglucose | cytosol | - | - | -
UDPglucose 4-epimerase | UDPglucose <=> UDP-D-galactose(2-) | cytosol | 5.1.3.2 | g.23116.CDS.1288 | -

Genes: g.23116.CDS.1178, g.23116.CDS.2315, g.23116.CDS.537, g.23116.CDS.743, g.23116.CDS.1725, g.23116.CDS.1288